One subsystem of Roseburia_intestinalis (ChildrenGutMicrobialGEMs), a genome-scale metabolic model of Roseburia intestinalis: 3 reactions.

- NAD + Glycerol <-> H+ + NADH + Glycerone in the cytosol. Glycerol:NAD+ oxidoreductase (EC 1.1.1.6), no gene assigned. KEGG R01034.
- NAD + Glycerol <-> H+ + NADH + D-Glyceraldehyde in the cytosol. Glycerol:NAD+ oxidoreductase (EC 1.1.1.-), no gene assigned. KEGG R01036.
- ATP + Glycerol <-> ADP + Glycerol-3-phosphate in the cytosol. ATP:glycerol 3-phosphotransferase (EC 2.7.1.30), no gene assigned. KEGG R00847.

Subsystem: Glycerolipid metabolism